Amino sugar and nucleotide sugar metabolism in Blautia obeum (metagenomic species pangenome msp_0436)
Subsystem of Gut microbiome atlas model msp_0436, a genome-scale metabolic model of Blautia obeum (metagenomic species pangenome msp_0436). It holds 14 reactions.
The model file names no subsystems; reactions are grouped by the subsystem or pathway that their identifiers have in BiGG, VMH, KEGG or MetaCyc, so a group may be only a fragment of its pathway.

1. Hexosaminidase (rxn00016), EC 3.2.1.52
   H2O + Chitobiose → 2 N-Acetyl-D-glucosamine  (cytosol)

2. N-Acetyl-D-glucosamine-6-phosphate amidohydrolase (rxn01484), EC 3.5.1.25
   H2O + N-Acetyl-D-glucosamine 6-phosphate → Acetate + D-Glucosamine phosphate  (cytosol)

3. D-Glucosamine-6-phosphate ketol-isomerase(deaminating) (rxn00552), EC 3.5.99.6
   H2O + D-Glucosamine phosphate ⇌ NH3 + D-fructose-6-phosphate  (cytosol)

4. D-Glucosamine 1-phosphate 1,6-phosphomutase (rxn01485), EC 5.4.2.10, 5.4.2.2
   D-Glucosamine1-phosphate ⇌ D-Glucosamine phosphate  (cytosol)

5. CDPglucose 4,6-hydro-lyase (rxn01750), EC 4.2.1.45
   CDP-glucose → H2O + CDP-4-dehydro-6-deoxy-D-glucose  (cytosol)

6. CDP-4-dehydro-3,6-dideoxy-D-glucose:NAD+ 3-oxydoreductase (rxn02432), EC 1.17.1.1
   NADH + H+ + CDP-4-dehydro-6-deoxy-D-glucose → H2O + NAD + CDP-4-dehydro-3,6-dideoxy-D-glucose  (cytosol)

7. CDP-4-dehydro-3,6-dideoxy-D-glucose:NADP+ 3-oxydoreductase (rxn02433), EC 1.17.1.1
   NADPH + H+ + CDP-4-dehydro-6-deoxy-D-glucose → H2O + NADP + CDP-4-dehydro-3,6-dideoxy-D-glucose  (cytosol)

8. Acetyl-CoA:D-glucosamine-1-phosphate N-acetyltransferase (rxn03638), EC 2.3.1.157, 2.3.1.4
   Acetyl-CoA + D-Glucosamine1-phosphate → CoA + H+ + N-Acetyl-D-glucosamine1-phosphate  (cytosol)

9. UTP:N-acetyl-alpha-D-glucosamine-1-phosphate uridylyltransferase (rxn00293), EC 2.7.7.23
   UTP + N-Acetyl-D-glucosamine1-phosphate ⇌ PPi + UDP-N-acetylglucosamine  (cytosol)

10. UDP-N-acetyl-D-glucosamine 4-epimerase (rxn00295), EC 5.1.3.7
   UDP-N-acetylglucosamine ⇌ UDP-N-acetyl-D-galactosamine  (cytosol)

11. Phosphoenolpyruvate:UDP-N-acetyl-D-glucosamine (rxn00461), EC 2.5.1.7
   UDP-N-acetylglucosamine + Phosphoenolpyruvate ⇌ Phosphate + H+ + UDP-N-acetylglucosamine enolpyruvate  (cytosol)

12. UDP-N-acetylmuramate:NADP+ oxidoreductase (rxn02284), EC 1.1.1.158
   NADH + H+ + UDP-N-acetylglucosamine enolpyruvate → NAD + UDP-MurNAc  (cytosol)

13. UDP-N-acetylmuramate:NADP+ oxidoreductase (rxn02285), EC 1.1.1.158
   NADPH + H+ + UDP-N-acetylglucosamine enolpyruvate → NADP + UDP-MurNAc  (cytosol)

14. rxn07476, EC 2.7.8.-
   Undecaprenylphosphate + UDP-L-Ara4FN ⇌ UDP + Undecaprenyl phosphate alpha-L-Ara4FN  (cytosol)